EMBL GEMs Staphylococcus xylosus HKUOPL8: Reactions with no subsystem
Organism: Staphylococcus xylosus HKUOPL8
9 reactions and 6 genes.

1. Alcohol dehydrogenase (propanol), EC 1.1.1.202
   NAD+ + 1-Propanol <-> H+ + NADH + Propanal  (cytosol)
   Genes: WP_029378802.1

2. Alcohol dehydrogenase (butanol) NADP depnedent, EC 1.1.1, 1.1.1.-, 1.1.1.1
   NADP+ + Butanol -> Butanal + H+ + NADPH  (cytosol)

3. NAD(P)H-flavin oxidoreductase, EC 1.5.1.39
   Reduced FMN + NADP+ -> FMN + H+ + NADPH  (cytosol)
   Genes: DYA11_RS11120 [WP_029377859_1]

4. 2-hydroxyhepta-2,4-diene-1,7-dioate isomerase
   2-Hydroxyhepta-2-4-dienedioate <-> 2-Oxohept-3-ene-1,7-dioate  (cytosol)

5. Hydroxymethylglutaryl CoA synthase (ir), EC 2.3.3.10
   Acetoacetyl-CoA + Acetyl-CoA + H2O -> CoA + H+ + Hydroxymethylglutaryl CoA  (cytosol)
   Genes: DYA11_RS01985 [WP_029378197_1]

6. Hydroxymethylglutaryl CoA reductase (ir), EC 1.1.1.34
   2 H+ + 2 NADPH + Hydroxymethylglutaryl CoA -> CoA + 2 NADP+ + R Mevalonate  (cytosol)
   Genes: DYA11_RS01995 [WP_029378199_1]

7. Acetohydroxy acid isomeroreductase, EC 1.1.1.86
   (S)-2-Acetolactate + H+ + NADPH -> (R)-2,3-Dihydroxy-3-methylbutanoate + NADP+  (cytosol)
   Genes: ilvC [WP_029378906_1]

8. Phosphoglycerate mutase, EC 5.4.2.12
   3-Phospho-D-glycerate <-> D-Glycerate 2-phosphate  (cytosol)
   Genes: DYA11_RS12150 [WP_029376870_1]

9. Biomass reaction
   0.000215957 10-Formyltetrahydrofolate + 0.497466 L-Alanine + 0.000215957 S-Adenosyl-L-methionine + 0.286451 L-Arginine + 0.233442 L-Asparagine + 0.233442 L-Aspartate + 52.4155 ATP + 0.00504062 Calcium + 0.00504062 Chloride + 0.000557809 CoA + 9.68419e-05 Co2+ + 0.129292 CTP + 0.000686609 Cu2+ + 0.0886878 L-Cysteine + 0.0253397 DATP + 0.0261638 DCTP + 0.0261638 DGTP + 0.0253397 DTTP + 0.000215957 FAD + 0.00650293 Fe2+ + 0.00756142 Fe3+ + 0.254849 L-Glutamine + 0.254849 L-Glutamate + 0.59329 Glycine + 0.208303 GTP + 47.0666 H2O + 0.0917461 L-Histidine + 0.281354 L-Isoleucine + 0.189029 Potassium + 0.436303 L-Leucine + 0.332324 L-Lysine + 0.148832 L-Methionine + 0.00840103 Magnesium + 0.000215957 5,10-Methylenetetrahydrofolate + 0.000669178 Mn2+ + 9.68419e-05 Menaquinol 8 + 0.00177318 NAD+ + 0.000432883 NADP+ + 0.179414 L-Phenylalanine + 0.214074 L-Proline + 0.000215957 Pyridoxal 5'-phosphate + 0.000215957 Riboflavin + 0.208977 L-Serine + 0.004201 Sulfate + 0.000215957 5,6,7,8-Tetrahydrofolate + 0.000215957 Thiamine diphosphate + 0.245675 L-Threonine + 0.0550478 L-Tryptophan + 0.133541 L-Tyrosine + 0.0968419 Undecaprenyl-diphospho-N-acetylmuramoyl-(N-acetylglucosamine)-L-ala-D-glu-meso-2,6-diaminopimeloyl-D-ala-D-ala + 0.139553 UTP + 0.409798 L-Valine + 0.000330231 Zinc -> 52.2462 ADP + 52.2462 H+ + 52.242 Phosphate + 0.749462 Diphosphate  (cytosol)